A KEGG organism pathway
Organism: Lysinibacillus sp. 2017 (Prokaryotes > Bacteria > Bacilli > Lysinibacillus)
The steps and any description are KEGG's general ones. This genome's genes are matched to them by orthology.

Genes
* DCE79_12015: D-alanyl-D-alanine dipeptidase [K08641; EC 3.4.13.22]
* DCE79_16970: D-alanine--D-alanine ligase [K01921; EC 6.3.2.4]
* alr (DCE79_16925): alanine racemase [K01775; EC 5.1.1.1]
* DCE79_16965: UDP-N-acetylmuramoyl-tripeptide--D-alanyl-D-alanine ligase [K01929; EC 6.3.2.10]
* DCE79_09140: UDP-N-acetylmuramoyl-tripeptide--D-alanyl-D-alanine ligase [K01929; EC 6.3.2.10]
* DCE79_09155: UDP-N-acetylmuramoyl-tripeptide--D-alanyl-D-alanine ligase [K01929; EC 6.3.2.10]
* DCE79_09165: UDP-N-acetylmuramoyl-tripeptide--D-alanyl-D-alanine ligase [K01929; EC 6.3.2.10]
* DCE79_03895: phospho-N-acetylmuramoyl-pentapeptide-transferase [K01000; EC 2.7.8.13]
* DCE79_08725: undecaprenyldiphospho-muramoylpentapeptide beta-N-acetylglucosaminyltransferase [K02563; EC 2.4.1.227]
* DCE79_16995: D-alanyl-D-alanine carboxypeptidase [K07260; EC 3.4.17.14]
* DCE79_16140: vancomycin resistance protein [K18346]

The pathway described above: Vancomycin resistance - Lysinibacillus sp. 2017
KEGG pathway lyz01502
Class: Human Diseases > Drug resistance: antimicrobial
